One subsystem of ML_bin_25_pep (JianfengLiu1/Biohydrogen_GEMs_iMeta), a genome-scale metabolic model of an organism or community that the file does not name: 9 reactions and 8 genes.
The model file names no subsystems; reactions are grouped by the subsystem or pathway that their identifiers have in BiGG, VMH, KEGG or MetaCyc, so a group may be only a fragment of its pathway.

reaction | equation | compartment | EC | gene rule | PMID
Glucose 6 phosphate isomerase | D-Glucose 6-phosphate ⇌ Beta D glucose 6 phosphate | cytosol | 5.1.3.15, 5.3.1.9 | ML_bin_25_GM002491 | -
Ribose-5-phosphate isomerase | Alpha-D-Ribose 5-phosphate ⇌ D-Ribulose 5-phosphate | cytosol | 5.3.1.6 | - | -
Ribulose 5-phosphate 3-epimerase | D-Ribulose 5-phosphate ⇌ D-Xylulose 5-phosphate | cytosol | 5.1.3.1 | ML_bin_25_GM002104 | -
Transketolase | Alpha-D-Ribose 5-phosphate + D-Xylulose 5-phosphate ⇌ Glyceraldehyde 3-phosphate + Sedoheptulose 7-phosphate | cytosol | 2.2.1.1 | ML_bin_25_GM000920 or ML_bin_25_GM000921 or (ML_bin_25_GM000690 and ML_bin_25_GM000921) | -
Transketolase | D-Erythrose 4-phosphate + D-Xylulose 5-phosphate ⇌ D-Fructose 6-phosphate + Glyceraldehyde 3-phosphate | cytosol | 2.2.1.1 | ML_bin_25_GM000690 or ML_bin_25_GM000920 or ML_bin_25_GM000921 or (ML_bin_25_GM000690 and ML_bin_25_GM000921) | -
Transaldolase | Sedoheptulose 7-phosphate + Glyceraldehyde 3-phosphate ⇌ D-Erythrose 4-phosphate + D-Fructose 6-phosphate | cytosol | 2.2.1.2 | - | -
Sedoheptulose 1,7-bisphosphate D-glyceraldehyde-3-phosphate-lyase | Sedoheptulose 1,7-bisphosphate ⇌ Dihydroxyacetone phosphate + D-Erythrose 4-phosphate | cytosol | 4.1.2.13 | ML_bin_25_GM002370 | -
Phosphofructokinase (s7p) | ATP + Sedoheptulose 7-phosphate → ADP + H+ + Sedoheptulose 1,7-bisphosphate | cytosol | 2.7.1.11 | ML_bin_25_GM001061 or ML_bin_25_GM002562 | -
Phosphogluconate dehydrogenase | 6-Phospho-D-gluconate + Nicotinamide adenine dinucleotide phosphate → CO2 + Nicotinamide adenine dinucleotide phosphate - reduced + D-Ribulose 5-phosphate | cytosol | 1.1.1.351, 1.1.1.44 | - | -

Subsystem: Pentose phosphate pathway